Pathway: Metabolic pathways - Hominenteromicrobium mulieris (part 3 of 3)
KEGG pathway hmb01100
Organism: Hominenteromicrobium mulieris (Prokaryotes > Bacteria > Clostridia > Hominenteromicrobium)
The steps and any description are KEGG's general ones. This genome's genes are matched to them by orthology.
Only part of this genome's gene assignments is listed here.

[Further reactions]
  UDP-2-acetamido-2,6-dideoxy-beta-L-talose <=> UDP-N-acetyl-beta-L-fucosamine (R10676, EC 5.1.3.28). Catalysed by UDP-N-acetyl-L-fucosamine synthase: wecB (ACI0CA_10375).
  (S)-1-Pyrroline-5-carboxylate <=> L-Proline. L-Proline + NAD+ <=> (S)-1-Pyrroline-5-carboxylate + NADH + H+ (R01248, EC 1.5.1.2). Catalysed by pyrroline-5-carboxylate reductase: proC.
  3-Phosphonooxypyruvate <=> O-Phospho-L-serine. O-Phospho-L-serine + 2-Oxoglutarate <=> 3-Phosphonooxypyruvate + L-Glutamate (R04173, EC 2.6.1.52). Catalysed by phosphoserine aminotransferase: serC.
  Starch <=> D-Glucose 1-phosphate. Starch + Orthophosphate <=> Amylose + D-Glucose 1-phosphate (R02111, EC 2.4.1.1). Catalysed by glycogen phosphorylase: ACI0CA_02105; 4-alpha-glucanotransferase: malQ (ACI0CA_14265).
  Malonyl-[acyl-carrier protein] + Hexadecanoyl-[acp] <=> 3-Oxostearoyl-[acp]. Hexadecanoyl-[acp] + Malonyl-[acyl-carrier protein] <=> 3-Oxostearoyl-[acp] + Acyl-carrier protein + CO2 (R07762, EC 2.3.1.179). Catalysed by 3-oxoacyl-[acyl-carrier-protein] synthase II: fabF.
  3-Oxostearoyl-[acp] <=> (3R)-3-Hydroxyoctadecanoyl-[acyl-carrier protein]. 3-Oxostearoyl-[acp] + NADPH + H+ <=> (3R)-3-Hydroxyoctadecanoyl-[acyl-carrier protein] + NADP+ (R07763, EC 1.1.1.100). Catalysed by 3-oxoacyl-[acyl-carrier protein] reductase: fabG, ymfI.
  (3R)-3-Hydroxyoctadecanoyl-[acyl-carrier protein] <=> (2E)-Octadecenoyl-[acp]. (3R)-3-Hydroxyoctadecanoyl-[acyl-carrier protein] <=> (2E)-Octadecenoyl-[acp] + H2O (R07764, EC 2.3.1.-, 4.2.1.-). Catalysed by 3-hydroxyacyl-[acyl-carrier-protein] dehydratase: fabZ.
  L-Glutamate <=> L-Glutamine. L-Glutamine + H2O <=> L-Glutamate + Ammonia (R00256, EC 6.3.5.5). Catalysed by carbamoyl-phosphate synthase large subunit: carB.
  L-Glutamate <=> D-Glutamate (R00260, EC 5.1.1.3). Catalysed by glutamate racemase: murI (ACI0CA_06295).
  2-Oxoglutarate <=> L-Glutamate. 2 L-Glutamate + NADP+ <=> L-Glutamine + 2-Oxoglutarate + NADPH + H+ (R00114, EC 1.4.1.13). Catalysed by glutamate synthase (NADPH) small chain: gltA.
  Ammonia <=> Hydroxylamine. Ammonia + NAD+ + H2O <=> Hydroxylamine + NADH + H+ (R00143, EC 1.7.99.1). Catalysed by hydroxylamine reductase: hcp (ACI0CA_09905).
  L-Aspartate <=> D-Aspartate (R00491, EC 5.1.1.13). Catalysed by aspartate racemase: ACI0CA_08505.
  Pyruvate <=> Acetyl-CoA. Acetyl-CoA + Formate <=> CoA + Pyruvate (R00212, EC 2.3.1.54). Catalysed by formate C-acetyltransferase: pflB (ACI0CA_13615).
  Phosphoenolpyruvate <=> Pyruvate. Nucleoside triphosphate + Pyruvate <=> NDP + Phosphoenolpyruvate (R02320, EC 2.7.1.40). Catalysed by pyruvate kinase: pyk.
  Oxaloacetate <=> Pyruvate. Oxaloacetate + 2 Sodium cation <=> Pyruvate + CO2 + 2 Sodium cation (R12212, EC 7.2.4.2). Catalysed by carboxybiotin decarboxylase: ACI0CA_09770.
  Mandelonitrile <=> Prunasin. Prunasin + H2O <=> Mandelonitrile + D-Glucose (R02558, EC 3.2.1.21). Catalysed by beta-glucosidase: ACI0CA_03585, ACI0CA_11410, ACI0CA_15660.
  Prunasin <=> Amygdalin. Prunasin + D-Glucose <=> Amygdalin + H2O (R02985, EC 3.2.1.21). Catalysed by beta-glucosidase: ACI0CA_03585, ACI0CA_11410, ACI0CA_15660.
  Quercetin <=> Isoquercitrin. Isoquercitrin + H2O <=> Quercetin + beta-D-Glucose (R13065, EC 3.2.1.21). Catalysed by beta-glucosidase: ACI0CA_03585, ACI0CA_11410, ACI0CA_15660.
  GDP <=> GTP. GTP + Pyruvate <=> GDP + Phosphoenolpyruvate (R00430, EC 2.7.1.40). Catalysed by pyruvate kinase: pyk.
  Guanine <=> GMP. GMP + Diphosphate <=> Guanine + 5-Phospho-alpha-D-ribose 1-diphosphate (R01229, EC 2.4.2.8). Catalysed by hypoxanthine phosphoribosyltransferase: hpt (ACI0CA_11455).
  Xanthine <=> Xanthosine 5'-phosphate. Xanthosine 5'-phosphate + Diphosphate <=> Xanthine + 5-Phospho-alpha-D-ribose 1-diphosphate (R02142, EC 2.4.2.8). Catalysed by hypoxanthine phosphoribosyltransferase: hpt.
  Xanthosine 5'-phosphate <=> Xanthosine. Xanthosine 5'-phosphate + H2O <=> Xanthosine + Orthophosphate (R02719, EC 3.1.3.5). Catalysed by 5'/3'-nucleotidase: surE.
  Xanthosine <=> Xanthine. Xanthosine + Orthophosphate <=> Xanthine + alpha-D-Ribose 1-phosphate (R02297, EC 2.4.2.1). Catalysed by purine-nucleoside phosphorylase: deoD.
  dGTP <=> dGMP. dGTP + H2O <=> dGMP + Diphosphate (R01855, EC 3.6.1.-). Catalysed by XTP/dITP diphosphohydrolase: rdgB (ACI0CA_08030).
  Deoxyguanosine <=> dGMP. dGMP + H2O <=> Deoxyguanosine + Orthophosphate (R01968, EC 3.1.3.5). Catalysed by 5'/3'-nucleotidase: surE.
  Deoxyguanosine <=> Guanine. Deoxyguanosine + Orthophosphate <=> Guanine + 2-Deoxy-D-ribose 1-phosphate (R01969, EC 2.4.2.1). Catalysed by purine-nucleoside phosphorylase: deoD.
  Tetrahydrofolate <=> 10-Formyltetrahydrofolate. L-Methionyl-tRNA + 10-Formyltetrahydrofolate <=> Tetrahydrofolate + N-Formylmethionyl-tRNA (R03940, EC 2.1.2.9). Catalysed by methionyl-tRNA formyltransferase: fmt (ACI0CA_11120).
  Tetrahydrofolate <=> 5,10-Methenyltetrahydrofolate. 5'-Phosphoribosylglycinamide + 5,10-Methenyltetrahydrofolate + H2O <=> 5'-Phosphoribosyl-N-formylglycinamide + Tetrahydrofolate (R04326, EC 2.1.2.2). Catalysed by phosphoribosylglycinamide formyltransferase 1: purN.
  Adenosine <=> Adenine. Adenosine + Orthophosphate <=> Adenine + alpha-D-Ribose 1-phosphate (R01561, EC 2.4.2.1). Catalysed by purine-nucleoside phosphorylase: deoD.
  dATP <=> dADP. dATP + Pyruvate <=> dADP + Phosphoenolpyruvate (R01138, EC 2.7.1.40). Catalysed by pyruvate kinase: pyk.
  dAMP <=> Deoxyadenosine. dAMP + H2O <=> Deoxyadenosine + Orthophosphate (R02088, EC 3.1.3.5). Catalysed by 5'/3'-nucleotidase: surE.
  Deoxyadenosine <=> Adenine. Deoxyadenosine + Orthophosphate <=> Adenine + 2-Deoxy-D-ribose 1-phosphate (R02557, EC 2.4.2.1). Catalysed by purine-nucleoside phosphorylase: deoD.
  Hypoxanthine <=> Adenine. Adenine + H2O <=> Hypoxanthine + Ammonia (R01244, EC 3.5.4.2). Catalysed by adenine deaminase: ade (ACI0CA_07835).
  Hypoxanthine <=> Deoxyinosine. Deoxyinosine + Orthophosphate <=> Hypoxanthine + 2-Deoxy-D-ribose 1-phosphate (R02748, EC 2.4.2.1). Catalysed by purine-nucleoside phosphorylase: deoD.
  IMP <=> Hypoxanthine. IMP + Diphosphate <=> Hypoxanthine + 5-Phospho-alpha-D-ribose 1-diphosphate (R01132, EC 2.4.2.8). Catalysed by hypoxanthine phosphoribosyltransferase: hpt.
  Dimethylallyl diphosphate <=> tRNA containing 6-isopentenyladenosine. Dimethylallyl diphosphate + tRNA adenine <=> Diphosphate + tRNA containing 6-isopentenyladenosine (R01122, EC 2.5.1.75). Catalysed by tRNA dimethylallyltransferase: miaA (ACI0CA_06845).
  2-Oxobutanoate <=> Propanoyl-CoA. 2-Oxobutanoate + CoA <=> Propanoyl-CoA + Formate (R06987, EC 2.3.1.54). Catalysed by formate C-acetyltransferase: pflB.
  D-Fructose 1-phosphate <=> Glycerone phosphate. D-Fructose 1-phosphate <=> Glycerone phosphate + D-Glyceraldehyde (R02568, EC 4.1.2.13). Catalysed by fructose-bisphosphate aldolase, class II: fba.
  D-Fructose 1-phosphate <=> D-Fructose 1,6-bisphosphate. ATP + D-Fructose 1-phosphate <=> ADP + D-Fructose 1,6-bisphosphate (R13203, EC 2.7.1.56). Catalysed by 1-phosphofructokinase: pfkB (ACI0CA_06390).
  alpha-D-Glucose <=> Dextrin. Dextrin + H2O <=> D-Glucose + Dextrin (R01791, EC 3.2.1.10). Catalysed by oligo-1,6-glucosidase: ACI0CA_14505.
  CMP <=> Cytidine. CMP + H2O <=> Cytidine + Orthophosphate (R00511, EC 3.1.3.5). Catalysed by 5'/3'-nucleotidase: surE.
  Cytidine <=> Uridine. Cytidine + H2O <=> Uridine + Ammonia (R01878, EC 3.5.4.5). Catalysed by cytidine deaminase: cdd (ACI0CA_14090).
  CMP <=> Cytidine. ATP + Cytidine <=> ADP + CMP (R00513, EC 2.7.1.48). Catalysed by uridine kinase: ACI0CA_13050.
  CMP <=> Cytidine. UTP + Cytidine <=> UDP + CMP (R00516). Catalysed by uridine kinase: ACI0CA_13050.
  CMP <=> Cytidine. GTP + Cytidine <=> GDP + CMP (R00517, EC 2.7.1.48). Catalysed by uridine kinase: ACI0CA_13050.
  CMP <=> Cytidine. dATP + Cytidine <=> dADP + CMP (R01548). Catalysed by uridine kinase: ACI0CA_13050.
  CMP <=> Cytidine. dGTP + Cytidine <=> dGDP + CMP (R02091). Catalysed by uridine kinase: ACI0CA_13050.
  CMP <=> Cytidine. dCTP + Cytidine <=> dCDP + CMP (R02371). Catalysed by uridine kinase: ACI0CA_13050.
  CMP <=> Cytidine. dUTP + Cytidine <=> dUDP + CMP (R02372). Catalysed by uridine kinase: ACI0CA_13050.
  CDP <=> CMP. ATP + CMP <=> ADP + CDP (R00512, EC 2.7.4.25). Catalysed by CMP/dCMP kinase: cmk (ACI0CA_09690).
  dUDP <=> dUMP. ATP + dUMP <=> ADP + dUDP (R02098, EC 2.7.4.9). Catalysed by dTMP kinase: ACI0CA_07515.
  Glutaconyl-1-CoA <=> Crotonoyl-CoA. Glutaconyl-1-CoA <=> Crotonoyl-CoA + CO2 (R03028, EC 1.3.8.6, 7.2.4.5). Catalysed by carboxybiotin decarboxylase: ACI0CA_09770.
  L-Serine <=> 5,10-Methylenetetrahydromethanopterin. L-Serine + 5,6,7,8-Tetrahydromethanopterin <=> 5,10-Methylenetetrahydromethanopterin + Glycine + H2O (R09099, EC 2.1.2.1). Catalysed by glycine hydroxymethyltransferase: glyA.
  Hydroxyproline <=> L-1-Pyrroline-3-hydroxy-5-carboxylate. Hydroxyproline + NAD+ <=> L-1-Pyrroline-3-hydroxy-5-carboxylate + NADH + H+ (R03291, EC 1.5.1.2). Catalysed by pyrroline-5-carboxylate reductase: proC.
  Hydroxyproline <=> L-1-Pyrroline-3-hydroxy-5-carboxylate. Hydroxyproline + NADP+ <=> L-1-Pyrroline-3-hydroxy-5-carboxylate + NADPH + H+ (R03293, EC 1.5.1.2). Catalysed by pyrroline-5-carboxylate reductase: proC.
  UMP <=> Uridine. UMP + H2O <=> Uridine + Orthophosphate (R00963, EC 3.1.3.5). Catalysed by 5'/3'-nucleotidase: surE.
  UMP <=> Uracil. UMP + Diphosphate <=> Uracil + 5-Phospho-alpha-D-ribose 1-diphosphate (R00966, EC 2.4.2.9). Catalysed by uracil phosphoribosyltransferase: upp (ACI0CA_06160), upp (ACI0CA_06345); pyrimidine operon attenuation protein / uracil phosphoribosyltransferase: pyrR (ACI0CA_06155).
  UMP <=> Uridine. UTP + Uridine <=> UDP + UMP (R00967). Catalysed by uridine kinase: ACI0CA_13050.
  UMP <=> Uridine. GTP + Uridine <=> GDP + UMP (R00968, EC 2.7.1.48). Catalysed by uridine kinase: ACI0CA_13050.
  UMP <=> Uridine. ITP + Uridine <=> IDP + UMP (R00970). Catalysed by uridine kinase: ACI0CA_13050.
  UMP <=> Uridine. dGTP + Uridine <=> dGDP + UMP (R01880). Catalysed by uridine kinase: ACI0CA_13050.
  UMP <=> Uridine. dTTP + Uridine <=> dTDP + UMP (R02097). Catalysed by uridine kinase: ACI0CA_13050.
  UMP <=> Uridine. dCTP + Uridine <=> dCDP + UMP (R02327). Catalysed by uridine kinase: ACI0CA_13050.
  UMP <=> Uridine. dUTP + Uridine <=> dUDP + UMP (R02332). Catalysed by uridine kinase: ACI0CA_13050.
  Thiamin diphosphate <=> Thiamin monophosphate. Thiamin diphosphate + H2O <=> Thiamin monophosphate + Orthophosphate (R00615, EC 3.6.1.-). Catalysed by ribosome biogenesis GTPase / thiamine phosphate phosphatase: rsgA.
  UDP-N-acetylmuramoyl-L-alanyl-gamma-D-glutamyl-meso-2,6-diaminopimelate <=> UDP-N-acetylmuramoyl-L-alanyl-D-glutamyl-6-carboxy-L-lysyl-D-alanyl-D-alanine. ATP + UDP-N-acetylmuramoyl-L-alanyl-gamma-D-glutamyl-meso-2,6-diaminopimelate + D-Alanyl-D-alanine <=> ADP + Orthophosphate + UDP-N-acetylmuramoyl-L-alanyl-D-glutamyl-6-carboxy-L-lysyl-D-alanyl-D-alanine (R04617, EC 6.3.2.10). Catalysed by UDP-N-acetylmuramoyl-tripeptide--D-alanyl-D-alanine ligase: murF (ACI0CA_05225).
  UDP-N-acetylmuramoyl-L-alanyl-D-glutamyl-6-carboxy-L-lysyl-D-alanyl-D-alanine <=> Undecaprenyl-diphospho-N-acetylmuramoyl-L-alanyl-D-glutamyl-meso-2,6-diaminopimeloyl-D-alanyl-D-alanine. UDP-N-acetylmuramoyl-L-alanyl-D-glutamyl-6-carboxy-L-lysyl-D-alanyl-D-alanine + di-trans,poly-cis-Undecaprenyl phosphate <=> UMP + Undecaprenyl-diphospho-N-acetylmuramoyl-L-alanyl-D-glutamyl-meso-2,6-diaminopimeloyl-D-alanyl-D-alanine (R05630, EC 2.7.8.13). Catalysed by phospho-N-acetylmuramoyl-pentapeptide-transferase: mraY (ACI0CA_14380).
  Undecaprenyl-diphospho-N-acetylmuramoyl-L-alanyl-D-glutamyl-meso-2,6-diaminopimeloyl-D-alanyl-D-alanine <=> Undecaprenyl-diphospho-N-acetylmuramoyl-(N-acetylglucosamine)-L-alanyl-D-glutamyl-meso-2,6-diaminopimeloyl-D-alanyl-D-alanine. Undecaprenyl-diphospho-N-acetylmuramoyl-L-alanyl-D-glutamyl-meso-2,6-diaminopimeloyl-D-alanyl-D-alanine + UDP-N-acetyl-alpha-D-glucosamine <=> Undecaprenyl-diphospho-N-acetylmuramoyl-(N-acetylglucosamine)-L-alanyl-D-glutamyl-meso-2,6-diaminopimeloyl-D-alanyl-D-alanine + UDP (R05032, EC 2.4.1.227). Catalysed by UDP-N-acetylglucosamine--N-acetylmuramyl-(pentapeptide) pyrophosphoryl-undecaprenol N-acetylglucosamine transferase: murG (ACI0CA_14370).
  Sucrose <=> D-Glucose + D-Fructose. Sucrose + H2O <=> D-Fructose + D-Glucose (R00801, EC 3.2.1.10). Catalysed by oligo-1,6-glucosidase: ACI0CA_14505.
  Cellobiose <=> D-Glucose. Cellobiose + H2O <=> 2 D-Glucose (R00306, EC 3.2.1.21). Catalysed by beta-glucosidase: ACI0CA_03585, ACI0CA_11410, ACI0CA_15660.
  Cellodextrin <=> Cellobiose. Cellodextrin + (n-2) H2O <=> (n-2) D-Glucose + Cellobiose (R02887, EC 3.2.1.21). Catalysed by beta-glucosidase: ACI0CA_03585, ACI0CA_11410, ACI0CA_15660.
  beta-D-Glucoside <=> D-Glucose. beta-D-Glucoside + H2O <=> D-Glucose + ROH (R03527, EC 3.2.1.21). Catalysed by beta-glucosidase: ACI0CA_03585, ACI0CA_11410, ACI0CA_15660.
  L-Xylulose <=> L-Xylulose 1-phosphate. ATP + L-Xylulose <=> ADP + L-Xylulose 1-phosphate (R01902, EC 2.7.1.5). Catalysed by rhamnulokinase: rhaB (ACI0CA_14055).
  L-Xylulose 1-phosphate <=> Glycolaldehyde. L-Xylulose 1-phosphate <=> Glycerone phosphate + Glycolaldehyde (R01785, EC 4.1.2.19). Catalysed by rhamnulose-1-phosphate aldolase: rhaD (ACI0CA_14040).
  Nicotinate D-ribonucleotide <=> Nicotinate D-ribonucleoside. Nicotinate D-ribonucleotide + H2O <=> Nicotinate D-ribonucleoside + Orthophosphate (R03346, EC 3.1.3.5). Catalysed by 5'/3'-nucleotidase: surE.
  Nicotinate D-ribonucleoside <=> Nicotinate. Nicotinate D-ribonucleoside + Orthophosphate <=> Nicotinate + alpha-D-Ribose 1-phosphate + H+ (R02295, EC 2.4.2.1). Catalysed by purine-nucleoside phosphorylase: deoD.
  dGDP <=> dGTP. dGTP + Pyruvate <=> dGDP + Phosphoenolpyruvate (R01858, EC 2.7.1.40). Catalysed by pyruvate kinase: pyk.
  dGDP <=> dGMP. ATP + dGMP <=> ADP + dGDP (R02090, EC 2.7.4.8). Catalysed by guanylate kinase: gmk.
  dCDP <=> dCMP. ATP + dCMP <=> ADP + dCDP (R01665, EC 2.7.4.25). Catalysed by CMP/dCMP kinase: cmk.
  L-Alanine <=> D-Alanine (R00401, EC 5.1.1.1). Catalysed by alanine racemase: alr (ACI0CA_05005).
  O-Phospho-L-serine <=> L-Cysteine. O-Phospho-L-serine + Hydrogen sulfide <=> L-Cysteine + Orthophosphate (R07274, EC 2.5.1.47). Catalysed by cysteine synthase: cysK.
  Thymidine <=> dTMP. dTMP + H2O <=> Thymidine + Orthophosphate (R01569, EC 3.1.3.5). Catalysed by 5'/3'-nucleotidase: surE.
  Maltose <=> D-Glucose. Amylose + n D-Glucose <=> n Maltose (R05196, EC 2.4.1.25). Catalysed by 4-alpha-glucanotransferase: malQ.
  Naringenin <=> Naringenin 7-O-beta-D-glucoside. Naringenin 7-O-beta-D-glucoside + H2O <=> Naringenin + beta-D-Glucose (R13081, EC 3.2.1.21). Catalysed by beta-glucosidase: ACI0CA_03585, ACI0CA_11410, ACI0CA_15660.
  (S)-4-Hydroxymandelonitrile <=> Dhurrin. Dhurrin + H2O <=> (S)-4-Hydroxymandelonitrile + beta-D-Glucose (R10035, EC 3.2.1.21). Catalysed by beta-glucosidase: ACI0CA_03585, ACI0CA_11410, ACI0CA_15660.
  D-Tagatose 6-phosphate <=> D-Tagatose 1,6-bisphosphate. D-Tagatose 6-phosphate + ATP <=> D-Tagatose 1,6-bisphosphate + ADP (R03236, EC 2.7.1.11). Catalysed by 6-phosphofructokinase 1: pfkA.
  D-Tagatose 6-phosphate <=> D-Tagatose 1,6-bisphosphate. CTP + D-Tagatose 6-phosphate <=> CDP + D-Tagatose 1,6-bisphosphate (R03237, EC 2.7.1.11). Catalysed by 6-phosphofructokinase 1: pfkA.
  D-Tagatose 6-phosphate <=> D-Tagatose 1,6-bisphosphate. UTP + D-Tagatose 6-phosphate <=> UDP + D-Tagatose 1,6-bisphosphate (R03238, EC 2.7.1.11). Catalysed by 6-phosphofructokinase 1: pfkA.
  D-Tagatose 6-phosphate <=> D-Tagatose 1,6-bisphosphate. ITP + D-Tagatose 6-phosphate <=> IDP + D-Tagatose 1,6-bisphosphate (R03239, EC 2.7.1.11). Catalysed by 6-phosphofructokinase 1: pfkA.
  Arabinan <=> L-Arabinose. Arabinan + H2O <=> Arabinan + L-Arabinose (R01762, EC 3.2.1.55). Catalysed by alpha-L-arabinofuranosidase: ACI0CA_07715.
  sn-Glycerol 3-phosphate <=> Glycerol. ATP + Glycerol <=> ADP + sn-Glycerol 3-phosphate (R00847, EC 2.7.1.30). Catalysed by glycerol kinase: glpK (ACI0CA_11385).
  1,2-Diacyl-sn-glycerol <=> 3-D-Glucosyl-1,2-diacylglycerol. UDP-glucose + 1,2-Diacyl-sn-glycerol <=> UDP + 3-D-Glucosyl-1,2-diacylglycerol (R02689, EC 2.4.1.315). Catalysed by processive 1,2-diacylglycerol beta-glucosyltransferase: ACI0CA_13730.
  3-D-Glucosyl-1,2-diacylglycerol <=> Diglucosyldiacylglycerol. 3-D-Glucosyl-1,2-diacylglycerol + UDP-glucose <=> Diglucosyldiacylglycerol + UDP (R04377, EC 2.4.1.315). Catalysed by processive 1,2-diacylglycerol beta-glucosyltransferase: ACI0CA_13730.
  N-Acetyl-D-glucosamine 6-phosphate <=> D-Glucosamine 6-phosphate. N-Acetyl-D-glucosamine 6-phosphate + H2O <=> D-Glucosamine 6-phosphate + Acetate (R02059, EC 3.5.1.25). Catalysed by N-acetylglucosamine-6-phosphate deacetylase: nagA (ACI0CA_03650).
  N-Acetyl-D-glucosamine 6-phosphate <=> N-Acetyl-D-mannosamine 6-phosphate (R02087, EC 5.1.3.9). Catalysed by N-acylglucosamine-6-phosphate 2-epimerase: ACI0CA_09630.
  Ethylene glycol <=> Glycolaldehyde. Ethylene glycol + NAD+ <=> Glycolaldehyde + NADH + H+ (R01781, EC 1.1.1.77). Catalysed by lactaldehyde reductase: fucO (ACI0CA_14035).
  CDP-diacylglycerol <=> Phosphatidylglycerophosphate. CDP-diacylglycerol + sn-Glycerol 3-phosphate <=> CMP + Phosphatidylglycerophosphate (R01801, EC 2.7.8.5). Catalysed by CDP-diacylglycerol---glycerol-3-phosphate 3-phosphatidyltransferase: pgsA (ACI0CA_15305).
  Cys-Gly <=> Glycine + L-Cysteine. Cys-Gly + H2O <=> L-Cysteine + Glycine (R00899, EC 3.4.13.-). Catalysed by dipeptidase D: pepD (ACI0CA_14340).
  R-S-Cysteinylglycine <=> S-Substituted L-cysteine. R-S-Cysteinylglycine + H2O <=> S-Substituted L-cysteine + Glycine (R04951, EC 3.4.13.-). Catalysed by dipeptidase D: pepD.
  L-Asparagine <=> L-Aspartate. ATP + L-Aspartate + Ammonia <=> AMP + Diphosphate + L-Asparagine (R00483, EC 6.3.1.1). Catalysed by aspartate--ammonia ligase: asnA (ACI0CA_03660).
  L-Asparagine <=> L-Aspartate. ATP + L-Aspartate + L-Glutamine + H2O <=> AMP + Diphosphate + L-Asparagine + L-Glutamate (R00578, EC 6.3.5.4). Catalysed by asparagine synthase (glutamine-hydrolysing): asnB (ACI0CA_05305), asnB (ACI0CA_08495), asnB (ACI0CA_08510).
  ITP <=> IMP. ITP + H2O <=> IMP + Diphosphate (R00720, EC 3.6.1.66). Catalysed by XTP/dITP diphosphohydrolase: rdgB.
  Deoxycytidine <=> dCMP. dCMP + H2O <=> Deoxycytidine + Orthophosphate (R01664, EC 3.1.3.5). Catalysed by 5'/3'-nucleotidase: surE.
  (R)-S-Lactoylglutathione <=> (R)-Lactate. (R)-S-Lactoylglutathione + H2O <=> Glutathione + (R)-Lactate (R01736, EC 3.1.2.6). Catalysed by hydroxyacylglutathione hydrolase: ACI0CA_09060.
  O-Acetyl-L-homoserine <=> L-Homoserine. Acetyl-CoA + L-Homoserine <=> CoA + O-Acetyl-L-homoserine (R01776, EC 2.3.1.31). Catalysed by homoserine O-succinyltransferase/O-acetyltransferase: metA.
  Propane-1,2-diol <=> (S)-Lactaldehyde. Propane-1,2-diol + NAD+ <=> (S)-Lactaldehyde + NADH + H+ (R02257, EC 1.1.1.77). Catalysed by lactaldehyde reductase: fucO.
  Nicotinamide-beta-riboside <=> Nicotinamide. Nicotinamide-beta-riboside + Orthophosphate <=> Nicotinamide + alpha-D-Ribose 1-phosphate (R02294, EC 2.4.2.1). Catalysed by purine-nucleoside phosphorylase: deoD.
  Nicotinamide-beta-riboside <=> Nicotinamide D-ribonucleotide. Nicotinamide D-ribonucleotide + H2O <=> Nicotinamide-beta-riboside + Orthophosphate (R02323, EC 3.1.3.5). Catalysed by 5'/3'-nucleotidase: surE.
  Nicotinamide D-ribonucleotide <=> NAD+. ATP + Nicotinamide D-ribonucleotide <=> Diphosphate + NAD+ (R00137, EC 2.7.7.18). Catalysed by nicotinate-nucleotide adenylyltransferase: nadD.
  L-Rhamnulose <=> L-Rhamnulose 1-phosphate. ATP + L-Rhamnulose <=> ADP + L-Rhamnulose 1-phosphate (R03014, EC 2.7.1.5). Catalysed by rhamnulokinase: rhaB.
  L-Rhamnulose 1-phosphate <=> Glycerone phosphate. L-Rhamnulose 1-phosphate <=> Glycerone phosphate + (S)-Lactaldehyde (R02263, EC 4.1.2.19). Catalysed by rhamnulose-1-phosphate aldolase: rhaD.
  Deoxycytidine <=> Deoxyuridine. Deoxycytidine + H2O <=> Deoxyuridine + Ammonia (R02485, EC 3.5.4.5). Catalysed by cytidine deaminase: cdd.
  Deoxyuridine <=> dUMP. dUMP + H2O <=> Deoxyuridine + Orthophosphate (R02102, EC 3.1.3.5). Catalysed by 5'/3'-nucleotidase: surE.
  Deoxyuridine <=> Uracil. Deoxyuridine + Orthophosphate <=> Uracil + 2-Deoxy-D-ribose 1-phosphate (R02484, EC 2.4.2.1). Catalysed by purine-nucleoside phosphorylase: deoD.
  3-Oxoacyl-[acyl-carrier protein] <=> (3R)-3-Hydroxyacyl-[acyl-carrier protein]. (3R)-3-Hydroxyacyl-[acyl-carrier protein] + NADP+ <=> 3-Oxoacyl-[acyl-carrier protein] + NADPH + H+ (R02767, EC 1.1.1.100). Catalysed by 3-oxoacyl-[acyl-carrier protein] reductase: fabG, ymfI.
  (3R)-3-Hydroxyacyl-[acyl-carrier protein] <=> trans-2,3-Dehydroacyl-[acyl-carrier protein]. (3R)-3-Hydroxyacyl-[acyl-carrier protein] <=> trans-2,3-Dehydroacyl-[acyl-carrier protein] + H2O (R10208, EC 4.2.1.59). Catalysed by 3-hydroxyacyl-[acyl-carrier-protein] dehydratase: fabZ.
  UDP-N-acetylmuramoyl-L-alanine <=> UDP-N-acetylmuramoyl-L-alanyl-D-glutamate. ATP + UDP-N-acetylmuramoyl-L-alanine + D-Glutamate <=> ADP + Orthophosphate + UDP-N-acetylmuramoyl-L-alanyl-D-glutamate (R02783, EC 6.3.2.9). Catalysed by UDP-N-acetylmuramoylalanine--D-glutamate ligase: murD (ACI0CA_03635).
  UDP-N-acetylmuramoyl-L-alanyl-gamma-D-glutamyl-L-lysine <=> UDPMurNAc(oyl-L-Ala-D-gamma-Glu-L-Lys-D-Ala-D-Ala). ATP + UDP-N-acetylmuramoyl-L-alanyl-gamma-D-glutamyl-L-lysine + D-Alanyl-D-alanine <=> ADP + Orthophosphate + UDPMurNAc(oyl-L-Ala-D-gamma-Glu-L-Lys-D-Ala-D-Ala) (R04573, EC 6.3.2.10). Catalysed by UDP-N-acetylmuramoyl-tripeptide--D-alanyl-D-alanine ligase: murF.
  UDPMurNAc(oyl-L-Ala-D-gamma-Glu-L-Lys-D-Ala-D-Ala) <=> MurAc(oyl-L-Ala-D-gamma-Glu-L-Lys-D-Ala-D-Ala)-diphospho-undecaprenol. UDPMurNAc(oyl-L-Ala-D-gamma-Glu-L-Lys-D-Ala-D-Ala) + di-trans,poly-cis-Undecaprenyl phosphate <=> UMP + MurAc(oyl-L-Ala-D-gamma-Glu-L-Lys-D-Ala-D-Ala)-diphospho-undecaprenol (R05629, EC 2.7.8.13). Catalysed by phospho-N-acetylmuramoyl-pentapeptide-transferase: mraY.
  MurAc(oyl-L-Ala-D-gamma-Glu-L-Lys-D-Ala-D-Ala)-diphospho-undecaprenol <=> Undecaprenyl-diphospho-N-acetylmuramoyl-(N-acetylglucosamine)-L-alanyl-gamma-D-glutamyl-L-lysyl-D-alanyl-D-alanine. MurAc(oyl-L-Ala-D-gamma-Glu-L-Lys-D-Ala-D-Ala)-diphospho-undecaprenol + UDP-N-acetyl-alpha-D-glucosamine <=> Undecaprenyl-diphospho-N-acetylmuramoyl-(N-acetylglucosamine)-L-alanyl-gamma-D-glutamyl-L-lysyl-D-alanyl-D-alanine + UDP (R05662, EC 2.4.1.227). Catalysed by UDP-N-acetylglucosamine--N-acetylmuramyl-(pentapeptide) pyrophosphoryl-undecaprenol N-acetylglucosamine transferase: murG.
  XTP <=> Xanthosine 5'-phosphate. XTP + H2O <=> Xanthosine 5'-phosphate + Diphosphate (R02720, EC 3.6.1.66). Catalysed by XTP/dITP diphosphohydrolase: rdgB.
  UDP-N-acetylmuramoyl-L-alanine <=> UDP-N-acetylmuramate. ATP + UDP-N-acetylmuramate + L-Alanine <=> ADP + Orthophosphate + UDP-N-acetylmuramoyl-L-alanine (R03193, EC 6.3.2.8). Catalysed by UDP-N-acetylmuramate--alanine ligase: murC (ACI0CA_08445).
  3'-AMP <=> Adenosine. 3'-AMP + H2O <=> Adenosine + Orthophosphate (R01562, EC 3.1.3.6). Catalysed by 5'/3'-nucleotidase: surE.
  3'-UMP <=> Uridine. 3'-UMP + H2O <=> Uridine + Orthophosphate (R01877, EC 3.1.3.6). Catalysed by 5'/3'-nucleotidase: surE.
  Carbamate <=> Carbamoyl phosphate. ATP + Carbamate <=> ADP + Carbamoyl phosphate (R01395, EC 6.3.5.5). Catalysed by carbamoyl-phosphate synthase large subunit: carB.
  D-Allose 6-phosphate <=> D-Allulose 6-phosphate (R09030, EC 5.3.1.6). Catalysed by ribose 5-phosphate isomerase B: rpiB.
  3'-CMP <=> Cytidine. 3'-CMP + H2O <=> Cytidine + Orthophosphate (R02370, EC 3.1.3.6). Catalysed by 5'/3'-nucleotidase: surE.
  L-Selenomethionine <=> Selenomethionyl-tRNA(Met). ATP + L-Selenomethionine + tRNA(Met) <=> AMP + Diphosphate + Selenomethionyl-tRNA(Met) (R04773, EC 6.1.1.10). Catalysed by methionyl-tRNA synthetase: metG (ACI0CA_14240).
  Guanosine 3'-phosphate <=> Guanosine. Guanosine 3'-phosphate + H2O <=> Guanosine + Orthophosphate (R02148, EC 3.1.3.6). Catalysed by 5'/3'-nucleotidase: surE.
  Chloroacetic acid <=> Glycolate. Chloroacetic acid + H2O <=> Glycolate + Hydrochloric acid (R05287, EC 3.8.1.2). Catalysed by 2-haloacid dehalogenase: ACI0CA_06990.
  Cobalt-precorrin 3 <=> Cobalt-precorrin 4. Cobalt-precorrin 3 + S-Adenosyl-L-methionine <=> Cobalt-precorrin 4 + S-Adenosyl-L-homocysteine (R05809, EC 2.1.1.131). Catalysed by precorrin-3B C17-methyltransferase / cobalt-factor III methyltransferase: cobJ.
  Linamarin <=> Acetone cyanohydrin. Linamarin + H2O <=> Acetone cyanohydrin + beta-D-Glucose (R10040, EC 3.2.1.21). Catalysed by beta-glucosidase: ACI0CA_03585, ACI0CA_11410, ACI0CA_15660.
  (S)-2-Aminobutanoate <=> 2-Oxobutanoate. (S)-2-Aminobutanoate + 2-Oxoglutarate <=> 2-Oxobutanoate + L-Glutamate (R10991, EC 2.6.1.42). Catalysed by branched-chain amino acid aminotransferase: ACI0CA_07935.
  Isomaltose <=> D-Glucose. Isomaltose + H2O <=> alpha-D-Glucose + D-Glucose (R01718, EC 3.2.1.10). Catalysed by oligo-1,6-glucosidase: ACI0CA_14505.
  Acyl-[acyl-carrier protein] <=> Acyl phosphate. Acyl-[acyl-carrier protein] + Orthophosphate <=> Acyl phosphate + Acyl-carrier protein (R12240, EC 2.3.1.274). Catalysed by phosphate acyltransferase: plsX (ACI0CA_08060).
  Daidzin <=> Daidzein. Daidzin + H2O <=> Daidzein + beta-D-Glucose (R13051, EC 3.2.1.21). Catalysed by beta-glucosidase: ACI0CA_03585, ACI0CA_11410, ACI0CA_15660.
  Acyl-[acyl-carrier protein] + Malonyl-[acyl-carrier protein] <=> 3-Oxoacyl-[acyl-carrier protein] + CO2 + Acyl-carrier protein (R02768, EC 2.3.1.179). Catalysed by 3-oxoacyl-[acyl-carrier-protein] synthase II: fabF.

[Other genes on the map]
  ACI0CA_02250: F0F1 ATP synthase subunit A [K02108]
  atpE (ACI0CA_02255): F-type H+-transporting ATPase subunit c [K02110]
  atpA (ACI0CA_02265): F-type H+/Na+-transporting ATPase subunit alpha [K02111; EC 7.1.2.2, 7.2.2.1]
  atpD (ACI0CA_02275): F-type H+/Na+-transporting ATPase subunit beta [K02112; EC 7.1.2.2, 7.2.2.1]
  atpC (ACI0CA_02280): F-type H+-transporting ATPase subunit epsilon [K02114]
  atpG (ACI0CA_02270): F-type H+-transporting ATPase subunit gamma [K02115]
  ACI0CA_03815: V-type ATP synthase subunit E [K02121]

[Modules complete in this genome]
  Lysine biosynthesis, DAP dehydrogenase pathway, aspartate => lysine (M00526)
  Lysine biosynthesis, DAP aminotransferase pathway, aspartate => lysine (M00527)
  Valine/isoleucine biosynthesis, pyruvate => valine / 2-oxobutanoate => isoleucine (M00019)
  Cysteine biosynthesis, serine => cysteine (M00021)
  Ornithine biosynthesis, glutamate => ornithine (M00028)
  Glycolysis, core module involving three-carbon compounds (M00002)
  Glycolysis (Embden-Meyerhof pathway), glucose => pyruvate (M00001)
  Proline biosynthesis, glutamate => proline (M00015)
  UDP-Glc biosynthesis, Glc => UDP-Glc (M00549)
  Galactose degradation, Leloir pathway, galactose => alpha-D-glucose-1P (M00632)
  UDP-Gal biosynthesis, Gal => UDP-Gal (M00554)
  Isoleucine biosynthesis, threonine => 2-oxobutanoate => isoleucine (M00570)
  Leucine biosynthesis, 2-oxoisovalerate => 2-oxoisocaproate (M00432)
  Fatty acid biosynthesis, elongation (M00083)
  Pyruvate oxidation, pyruvate => acetyl-CoA (M00307)
  Glycogen biosynthesis, glucose-1P => glycogen/starch (M00854)
  Thiamine salvage pathway, HMP/HET => TMP (M00899)
  UDP-Galf biosynthesis, UDP-Glc => UDP-Galf (M01004)
